lactose and galactose degradation I in Streptococcus gallolyticus subsp. gallolyticus DSM 16831
Subsystem of Generated by homology with MetaCyc database (JunGeng/Microbiota-D3), a genome-scale metabolic model of Streptococcus gallolyticus subsp. gallolyticus DSM 16831. It holds 4 reactions and 7 genes.

reaction | equation | compartment | EC | gene rule | PMID
phospho-beta-galactosidase | Lactose-6-phosphate + H2O -> 6-Phospho-D-galactose + D-Glucose | system | 3.2.1.85 | FOC63_RS04935 or WP_061458873.1 or WP_077496804.1 | -
D-galactose-6-phosphate isomerase | 6-Phospho-D-galactose <-> D-tagatofuranose 6-phosphate | system | 5.3.1.26 | WP_061458868.1 or WP_077495992.1 | -
6-phosphotagatose kinase;D-tagatose-6-phosphate kinase | ATP + D-tagatofuranose 6-phosphate -> ADP + H+ + D-tagatofuranose 1,6-bisphosphate | system | 2.7.1.144 | WP_077495994.1 | -
tagatose-1,6-bisphosphate aldolase;D-tagatose-1,6-bisphosphate aldolase;D-tagatose-1,6-diphosphate aldolase | D-tagatofuranose 1,6-bisphosphate -> glycerone phosphate + D-glyceraldehyde 3-phosphate | system | 4.1.2.40 | WP_077495996.1 | -